Phospholipid Biosynthesis CL(16:1(9Z)/10:0/14:0/14:0) (SMP0001968, PW001954)

Organism: Escherichia coli
Category: Metabolite Pathway / Metabolic

Summary
Phospholipids are membrane components in E. coli. The major phospholipids of E. coli are phosphatidylethanolamine, phosphatidylglycerol, and cardiolipin. All phospholipids contain sn-glycerol-3-phosphate esterified with fatty acids at the sn-1 and sn-2 positions. The reaction starts from a glycerone phosphate (dihydroxyacetone phosphate) produced in glycolysis. The glycerone phosphate is transformed into an sn-glycerol 3-phosphate (glycerol 3 phosphate) by NADPH-driven glycerol-3-phosphate dehydrogenase. sn-Glycerol 3-phosphate is transformed to a 1-acyl-sn-glycerol 3-phosphate (lysophosphatidic acid). This can be achieved by an sn-glycerol-3-phosphate acyltransferase that interacts either with a long-chain acyl-CoA or with an acyl-[acp]. The 1-acyl-sn-glycerol 3-phosphate is transformed into a 1,2-diacyl-sn-glycerol 3-phosphate (phosphatidic acid) through a 1-acylglycerol-3-phosphate O-acyltransferase. This compound is then converted into a CPD-diacylglycerol through a CTP phosphatidate cytididyltransferase. CPD-diacylglycerol can be transformed either into an L-1-phosphatidylserine or an L-1-phosphatidylglycerol-phosphate through a phosphatidylserine synthase or a phosphatidylglycerophosphate synthase, respectively. The L-1-phosphatidylserine transforms into L-1-phosphatidylethanolamine through a phosphatidylserine decarboxylase. On the other hand, L-1-phosphatidylglycerol-phosphate gets transformed into an L-1-phosphatidyl-glycerol through a phosphatidylglycerophosphatase. These 2 products combine to produce a cardiolipin and an ethanolamine. The L-1 phosphatidyl-glycerol can also interact with cardiolipin synthase resulting in a glycerol and a cardiolipin.

Proteins
1-acyl-sn-glycerol-3-phosphate acyltransferase (plsC, P26647); Glycerol-3-phosphate dehydrogenase [NAD(P)+] (gpsA, P0A6S7); Phosphatidylglycerophosphatase A (pgpA, P18200); CDP-diacylglycerol--serine O-phosphatidyltransferase (pssA, P23830); Acyl carrier protein (acpP, P0A6A8); Glycerol-3-phosphate acyltransferase (plsB, P0A7A7); CDP-diacylglycerol--glycerol-3-phosphate 3-phosphatidyltransferase (pgsA, P0ABF8); cardiolipin synthase c (clsC, P75919); Phosphatidate cytidylyltransferase (cdsA, P0ABG1); Phosphatidylserine decarboxylase proenzyme (psd, P0A8K1); Phosphatidylglycerophosphatase B (pgpB, P0A924)

Metabolites
CDP-DG(19:1(9Z)/18:1(9Z)); CL(16:1(9Z)/10:0/14:0/14:0); Carbon dioxide; Coenzyme A; Cytidine monophosphate; Cytidine triphosphate; DG(19:1(9Z)/18:1(9Z)/0:0); Dihydroxyacetone phosphate; Ethanolamine; Glycerol 3-phosphate; Hydrogen Ion; L-Serine; LPA(18:1(9Z)/0:0); NADP; NADPH; Octadecenoyl-CoA (N-C18:1CoA); PE(16:1(9Z)/10:0); PG(10:0(3-OH)/14:0(3-OH)); PG(14:0(3-OH)/14:0); PG(14:0/14:0); PGP(10:0(3-OH)/14:0(3-OH)); PGP(14:0(3-OH)/14:0); PGP(18:1(9Z)/18:1(9Z)); PS(16:1(9Z)/10:0); PS(19:iso/18:1(9Z)); Phosphate; Pyrophosphate; Stearoyl-CoA; Water

Reactions
1. Dihydroxyacetone phosphate + Hydrogen Ion + NADPH => NADP + Glycerol 3-phosphate; enzyme: glycerol-3-phosphate dehydrogenase (aerobic) (gpsA); EC 1.1.1.94
2. Acyl carrier protein (acpP) + Glycerol 3-phosphate => Acyl carrier protein (acpP) + LPA(18:1(9Z)/0:0); enzyme: Glycerol-3-phosphate acyltransferase (plsB)
3. LPA(18:1(9Z)/0:0) + Stearoyl-CoA => Coenzyme A + DG(19:1(9Z)/18:1(9Z)/0:0); enzyme: 1-acyl-sn-glycerol-3-phosphate acyltransferase (plsC)
4. Cytidine triphosphate + Hydrogen Ion + DG(19:1(9Z)/18:1(9Z)/0:0) => CDP-DG(19:1(9Z)/18:1(9Z)) + Pyrophosphate; enzyme: Phosphatidate cytidylyltransferase (cdsA)
5. CDP-DG(19:1(9Z)/18:1(9Z)) + Glycerol 3-phosphate => Cytidine monophosphate + Hydrogen Ion + PGP(18:1(9Z)/18:1(9Z)); enzyme: CDP-diacylglycerol--glycerol-3-phosphate 3-phosphatidyltransferase (pgsA)
6. CDP-DG(19:1(9Z)/18:1(9Z)) + L-Serine => Cytidine monophosphate + Hydrogen Ion + PS(19:iso/18:1(9Z)); enzyme: CDP-diacylglycerol--serine O-phosphatidyltransferase (pssA)
7. Acyl carrier protein (acpP) + LPA(18:1(9Z)/0:0) => Acyl carrier protein (acpP) + DG(19:1(9Z)/18:1(9Z)/0:0); enzyme: 1-acyl-sn-glycerol-3-phosphate acyltransferase (plsC)
8. Octadecenoyl-CoA (N-C18:1CoA) + Glycerol 3-phosphate => Coenzyme A + LPA(18:1(9Z)/0:0); enzyme: Glycerol-3-phosphate acyltransferase (plsB)
9. Hydrogen Ion + PS(16:1(9Z)/10:0) => PE(16:1(9Z)/10:0) + Carbon dioxide; enzyme: Phosphatidylserine decarboxylase proenzyme (psd)
10. PE(16:1(9Z)/10:0) + PG(14:0/14:0) => Ethanolamine + CL(16:1(9Z)/10:0/14:0/14:0); enzyme: cardiolipin synthase c (clsC)
11. 2 PGP(14:0(3-OH)/14:0) + Water => 2 PG(14:0(3-OH)/14:0) + Phosphate; enzyme: phosphatidylglycerophosphatase (pgpB, pgpA); EC 3.1.3.27
12. Water + 2 PGP(10:0(3-OH)/14:0(3-OH)) => 2 PG(10:0(3-OH)/14:0(3-OH)) + Phosphate; enzyme: phosphatidylglycerophosphatase (pgpB, pgpA)

Linked pathways
glycolysis and pyruvate dehydrogenase (SMP00807)

References
PMID 26443744, PMID 8041620, PMID 9278503, PMID 16738553, PMID 10074094, PMID 6251087, PMID 6997313, PMID 1557036, PMID 2995358, PMID 2002065, PMID 9205837, PMID 3042771, PMID 7610040, PMID 3003065, PMID 8195097, PMID 9097040, PMID 2846511, PMID 8940025